Transport in Homo sapiens (part 1 of 11)
Subsystem of Generic genome-scale metabolic model of Homo sapiens (vttresearch/Comp2GPR), a genome-scale metabolic model of Homo sapiens. It holds 1737 reactions and 338 genes.
The model file names no subsystems; reactions are grouped by the subsystem or pathway that their identifiers have in BiGG, VMH, KEGG or MetaCyc, so a group may be only a fragment of its pathway.

- 1-acylglycerol-chylomicron pool [extracellular] → 1-acylglycerol-chylomicron pool [cytosol]. transport of 1-acylglycerol-chylomicron pool (cytosol to extracellular), no gene assigned.
- 1-acylglycerol-VLDL pool [extracellular] → 1-acylglycerol-VLDL pool [cytosol]. transport of 1-acylglycerol-VLDL pool (cytosol to extracellular), no gene assigned.
- cholesterol [cytosol] ⇌ cholesterol [extracellular]. transport of cholesterol (cytosol to extracellular), encoded by NPC1L1. Rhea 39750, 39747; MetaNetX MNXR96700.
- cholesterol-ester pool [extracellular] → cholesterol-ester pool [lysosome]. transport of cholesterol-ester pool (extracellular to lysosome), encoded by SCARB1.
- cholesterol-ester pool [lysosome] → cholesterol-ester pool [endoplasmic reticulum]. transport of cholesterol-ester pool (lysosome to endoplasmic reticulum), no gene assigned.
- cholesterol-ester pool [cytosol] ⇌ cholesterol-ester pool [endoplasmic reticulum]. transport of cholesterol-ester pool (cytosol to endoplasmic reticulum), no gene assigned.
- 24-oxo-1alpha,23,25-trihydroxyvitamin D3 [cytosol] + 24-oxo-1alpha,23,25-trihydroxyvitamin D3 [mitochondria] + 25-hydroxyvitamin D3-26,23-lactone [cytosol] + 25-hydroxyvitamin D3-26,23-lactone [mitochondria] → vitamin D derivatives [cytosol]. 24-oxo-1alpha,23,25-trihydroxyvitamin D3 to vitamin D derivatives conversion, no gene assigned.
- valeric acid [extracellular] ⇌ valeric acid [cytosol]. transport of valeric acid (cytosol to extracellular), encoded by FABP3 or SLC27A1 or CD36 or SLC27A3 or FABP2 or FABP1 or FABP7 or FABP5 or SLC27A4 or FABP6 or FABP4 or FABP12 or FABP9.
- pentanoyl-CoA [cytosol] ⇌ pentanoyl-CoA [mitochondria]. transport of pentanoyl-CoA (cytosol to mitochondria), no gene assigned.
- hexanoic acid [extracellular] ⇌ hexanoic acid [cytosol]. transport of hexanoic acid (cytosol to extracellular), encoded by SLC27A6 or FABP3 or SLC27A1 or CD36 or SLC27A3 or FABP2 or FABP1 or FABP7 or FABP5 or SLC27A4 or FABP6 or FABP4 or FABP12 or FABP9.
- hexanoyl-CoA [cytosol] ⇌ hexanoyl-CoA [mitochondria]. transport of hexanoyl-CoA (cytosol to mitochondria), encoded by DBI.
- heptylic acid [extracellular] ⇌ heptylic acid [cytosol]. transport of heptylic acid (cytosol to extracellular), encoded by SLC27A6 or FABP3 or SLC27A1 or CD36 or SLC27A3 or FABP2 or FABP1 or FABP7 or FABP5 or SLC27A4 or FABP6 or FABP4 or FABP12 or FABP9.
- heptanoyl-CoA [cytosol] ⇌ heptanoyl-CoA [mitochondria]. transport of heptanoyl-CoA (cytosol to mitochondria), no gene assigned.
- octanoic acid [extracellular] ⇌ octanoic acid [cytosol]. transport of octanoic acid (cytosol to extracellular), encoded by SLC27A6 or FABP3 or SLC27A1 or CD36 or SLC27A3 or FABP2 or FABP1 or FABP7 or FABP5 or SLC27A4 or FABP6 or FABP4 or FABP12 or FABP9.
- octanoyl-CoA [cytosol] ⇌ octanoyl-CoA [mitochondria]. transport of octanoyl-CoA (cytosol to mitochondria), no gene assigned.
- nonanoic acid [extracellular] ⇌ nonanoic acid [cytosol]. transport of nonanoic acid (cytosol to extracellular), encoded by SLC27A6 or FABP3 or SLC27A1 or CD36 or SLC27A3 or FABP2 or FABP1 or FABP7 or FABP5 or SLC27A4 or FABP6 or FABP4 or FABP12 or FABP9.
- nonanoyl-CoA [cytosol] ⇌ nonanoyl-CoA [mitochondria]. transport of nonanoyl-CoA (cytosol to mitochondria), no gene assigned.
- decanoic acid [extracellular] ⇌ decanoic acid [cytosol]. transport of decanoic acid (cytosol to extracellular), encoded by SLC27A6 or FABP3 or SLC27A1 or CD36 or SLC27A3 or FABP2 or FABP1 or FABP7 or FABP5 or SLC27A4 or FABP6 or FABP4 or FABP12 or FABP9. PMID 12856180, 12883891, 11023036, 1554704, 18021224, 4553030, 793184, 8725559, 8781017, 12739169.
- decanoyl-CoA [cytosol] ⇌ decanoyl-CoA [mitochondria]. transport of decanoyl-CoA (cytosol to mitochondria), no gene assigned.
- undecylic acid [extracellular] ⇌ undecylic acid [cytosol]. transport of undecylic acid (cytosol to extracellular), encoded by SLC27A6 or FABP3 or SLC27A1 or CD36 or SLC27A3 or FABP2 or FABP1 or FABP7 or FABP5 or SLC27A4 or FABP6 or FABP4 or FABP12 or FABP9.
- undecanoyl-CoA [cytosol] ⇌ undecanoyl-CoA [mitochondria]. transport of undecanoyl-CoA (cytosol to mitochondria), no gene assigned.
- tridecylic acid [extracellular] → tridecylic acid [cytosol]. transport of tridecylic acid (cytosol to extracellular), encoded by SLC27A6 or FABP3 or SLC27A1 or CD36 or SLC27A3 or FABP2 or FABP1 or FABP7 or FABP5 or SLC27A4 or FABP6 or FABP4 or FABP12 or FABP9.
- (7Z)-tetradecenoic acid [extracellular] → (7Z)-tetradecenoic acid [cytosol]. transport of (7Z)-tetradecenoic acid (cytosol to extracellular), encoded by SLC27A6 or FABP3 or SLC27A1 or CD36 or SLC27A3 or FABP2 or FABP1 or FABP7 or FABP5 or SLC27A4 or FABP6 or FABP4 or FABP12 or FABP9.
- physeteric acid [extracellular] → physeteric acid [cytosol]. transport of physeteric acid (cytosol to extracellular), encoded by SLC27A6 or FABP3 or SLC27A1 or CD36 or SLC27A3 or FABP2 or FABP1 or FABP7 or FABP5 or SLC27A4 or FABP6 or FABP4 or FABP12 or FABP9.
- (10Z)-heptadecenoic acid [extracellular] → (10Z)-heptadecenoic acid [cytosol]. transport of (10Z)-heptadecenoic acid (cytosol to extracellular), encoded by SLC27A6 or FABP3 or SLC27A1 or CD36 or SLC27A3 or FABP2 or FABP1 or FABP7 or FABP5 or SLC27A4 or FABP6 or FABP4 or FABP12 or FABP9.
- (7Z)-octadecenoic acid [extracellular] → (7Z)-octadecenoic acid [cytosol]. transport of (7Z)-octadecenoic acid (cytosol to extracellular), encoded by SLC27A6 or FABP3 or SLC27A1 or CD36 or SLC27A3 or FABP2 or FABP1 or FABP7 or FABP5 or SLC27A4 or FABP6 or FABP4 or FABP12 or FABP9.
- (6Z,9Z)-octadecadienoic acid [extracellular] → (6Z,9Z)-octadecadienoic acid [cytosol]. transport of (6Z,9Z)-octadecadienoic acid (cytosol to extracellular), encoded by SLC27A6 or FABP3 or SLC27A1 or CD36 or SLC27A3 or FABP2 or FABP1 or FABP7 or FABP5 or SLC27A4 or FABP6 or FABP4 or FABP12 or FABP9.
- nonadecylic acid [extracellular] → nonadecylic acid [cytosol]. transport of nonadecylic acid (cytosol to extracellular), encoded by SLC27A6 or FABP3 or SLC27A1 or CD36 or SLC27A3 or FABP2 or FABP1 or FABP7 or FABP5 or SLC27A4 or FABP6 or FABP4 or FABP12 or FABP9.
- (13Z)-eicosenoic acid [extracellular] → (13Z)-eicosenoic acid [cytosol]. transport of (13Z)-eicosenoic acid (cytosol to extracellular), encoded by SLC27A6 or FABP3 or SLC27A1 or CD36 or SLC27A3 or FABP2 or FABP1 or FABP7 or FABP5 or SLC27A4 or FABP6 or FABP4 or FABP12 or FABP9.
- 8,11-eicosadienoic acid [extracellular] → 8,11-eicosadienoic acid [cytosol]. transport of 8,11-eicosadienoic acid (cytosol to extracellular), encoded by SLC27A6 or FABP3 or SLC27A1 or CD36 or SLC27A3 or FABP2 or FABP1 or FABP7 or FABP5 or SLC27A4 or FABP6 or FABP4 or FABP12 or FABP9.
- heneicosanoic acid [extracellular] → heneicosanoic acid [cytosol]. transport of heneicosanoic acid (cytosol to extracellular), encoded by SLC27A6 or FABP3 or SLC27A1 or CD36 or SLC27A3 or FABP2 or FABP1 or FABP7 or FABP5 or SLC27A4 or FABP6 or FABP4 or FABP12 or FABP9.
- behenic acid [extracellular] → behenic acid [cytosol]. transport of behenic acid (cytosol to extracellular), encoded by SLC27A6 or FABP3 or SLC27A1 or CD36 or SLC27A3 or FABP2 or FABP1 or FABP7 or FABP5 or SLC27A4 or FABP6 or FABP4 or FABP12 or FABP9.
- cis-cetoleic acid [extracellular] → cis-cetoleic acid [cytosol]. transport of cis-cetoleic acid (cytosol to extracellular), encoded by SLC27A6 or FABP3 or SLC27A1 or CD36 or SLC27A3 or FABP2 or FABP1 or FABP7 or FABP5 or SLC27A4 or FABP6 or FABP4 or FABP12 or FABP9.
- tricosanoic acid [extracellular] → tricosanoic acid [cytosol]. transport of tricosanoic acid (cytosol to extracellular), encoded by SLC27A6 or FABP3 or SLC27A1 or CD36 or SLC27A3 or FABP2 or FABP1 or FABP7 or FABP5 or SLC27A4 or FABP6 or FABP4 or FABP12 or FABP9.
- nervonic acid [extracellular] → nervonic acid [cytosol]. transport of nervonic acid (cytosol to extracellular), encoded by SLC27A6 or FABP3 or SLC27A1 or CD36 or SLC27A3 or FABP2 or FABP1 or FABP7 or FABP5 or SLC27A4 or FABP6 or FABP4 or FABP12 or FABP9.
- cerotic acid [extracellular] → cerotic acid [cytosol]. transport of cerotic acid (cytosol to extracellular), encoded by SLC27A6 or FABP3 or SLC27A1 or CD36 or SLC27A3 or FABP2 or FABP1 or FABP7 or FABP5 or SLC27A4 or FABP6 or FABP4 or FABP12 or FABP9.
- ximenic acid [extracellular] → ximenic acid [cytosol]. transport of ximenic acid (cytosol to extracellular), encoded by SLC27A6 or FABP3 or SLC27A1 or CD36 or SLC27A3 or FABP2 or FABP1 or FABP7 or FABP5 or SLC27A4 or FABP6 or FABP4 or FABP12 or FABP9.
- stearidonic acid [extracellular] → stearidonic acid [cytosol]. transport of stearidonic acid (cytosol to extracellular), encoded by SLC27A6 or FABP3 or SLC27A1 or CD36 or SLC27A3 or FABP2 or FABP1 or FABP7 or FABP5 or SLC27A4 or FABP6 or FABP4 or FABP12 or FABP9.
- omega-3-arachidonic acid [extracellular] → omega-3-arachidonic acid [cytosol]. transport of omega-3-arachidonic acid (cytosol to extracellular), encoded by SLC27A6 or FABP3 or SLC27A1 or CD36 or SLC27A3 or FABP2 or FABP1 or FABP7 or FABP5 or SLC27A4 or FABP6 or FABP4 or FABP12 or FABP9.
- EPA [extracellular] → EPA [cytosol]. transport of EPA (cytosol to extracellular), encoded by SLC27A6 or FABP3 or SLC27A1 or CD36 or SLC27A3 or FABP2 or FABP1 or FABP7 or FABP5 or SLC27A4 or FABP6 or FABP4 or FABP12 or FABP9.
- EPA [cytosol] ⇌ EPA [nucleus]. transport of EPA (cytosol to nucleus), no gene assigned.
- EPA [cytosol] ⇌ EPA [endoplasmic reticulum]. transport of EPA (cytosol to endoplasmic reticulum), no gene assigned.
- EPA [cytosol] ⇌ EPA [peroxisome]. transport of EPA (cytosol to peroxisome), no gene assigned.
- (9Z,12Z,15Z,18Z,21Z)-TPA [extracellular] → (9Z,12Z,15Z,18Z,21Z)-TPA [cytosol]. transport of (9Z,12Z,15Z,18Z,21Z)-TPA (cytosol to extracellular), encoded by SLC27A6 or FABP3 or SLC27A1 or CD36 or SLC27A3 or FABP2 or FABP1 or FABP7 or FABP5 or SLC27A4 or FABP6 or FABP4 or FABP12 or FABP9.
- (11Z,14Z,17Z)-eicosatrienoic acid [extracellular] → (11Z,14Z,17Z)-eicosatrienoic acid [cytosol]. transport of (11Z,14Z,17Z)-eicosatrienoic acid (cytosol to extracellular), encoded by SLC27A6 or FABP3 or SLC27A1 or CD36 or SLC27A3 or FABP2 or FABP1 or FABP7 or FABP5 or SLC27A4 or FABP6 or FABP4 or FABP12 or FABP9.
- 13,16,19-docosatrienoic acid [extracellular] → 13,16,19-docosatrienoic acid [cytosol]. transport of 13,16,19-docosatrienoic acid (cytosol to extracellular), encoded by SLC27A6 or FABP3 or SLC27A1 or CD36 or SLC27A3 or FABP2 or FABP1 or FABP7 or FABP5 or SLC27A4 or FABP6 or FABP4 or FABP12 or FABP9.
- 10,13,16,19-docosatetraenoic acid [extracellular] → 10,13,16,19-docosatetraenoic acid [cytosol]. transport of 10,13,16,19-docosatetraenoic acid (cytosol to extracellular), encoded by SLC27A6 or FABP3 or SLC27A1 or CD36 or SLC27A3 or FABP2 or FABP1 or FABP7 or FABP5 or SLC27A4 or FABP6 or FABP4 or FABP12 or FABP9.
- 12,15,18,21-tetracosatetraenoic acid [extracellular] → 12,15,18,21-tetracosatetraenoic acid [cytosol]. transport of 12,15,18,21-tetracosatetraenoic acid (cytosol to extracellular), encoded by SLC27A6 or FABP3 or SLC27A1 or CD36 or SLC27A3 or FABP2 or FABP1 or FABP7 or FABP5 or SLC27A4 or FABP6 or FABP4 or FABP12 or FABP9.
- (6Z,9Z,12Z,15Z,18Z)-TPA [extracellular] → (6Z,9Z,12Z,15Z,18Z)-TPA [cytosol]. transport of (6Z,9Z,12Z,15Z,18Z)-TPA (cytosol to extracellular), encoded by SLC27A6 or FABP3 or SLC27A1 or CD36 or SLC27A3 or FABP2 or FABP1 or FABP7 or FABP5 or SLC27A4 or FABP6 or FABP4 or FABP12 or FABP9.
- (4Z,7Z,10Z,13Z,16Z)-DPA [extracellular] → (4Z,7Z,10Z,13Z,16Z)-DPA [cytosol]. transport of (4Z,7Z,10Z,13Z,16Z)-DPA (cytosol to extracellular), encoded by SLC27A6 or FABP3 or SLC27A1 or CD36 or SLC27A3 or FABP2 or FABP1 or FABP7 or FABP5 or SLC27A4 or FABP6 or FABP4 or FABP12 or FABP9.
- (11Z,14Z)-eicosadienoic acid [extracellular] → (11Z,14Z)-eicosadienoic acid [cytosol]. transport of (11Z,14Z)-eicosadienoic acid (cytosol to extracellular), encoded by SLC27A6 or FABP3 or SLC27A1 or CD36 or SLC27A3 or FABP2 or FABP1 or FABP7 or FABP5 or SLC27A4 or FABP6 or FABP4 or FABP12 or FABP9.
- (13Z,16Z)-docosadienoic acid [extracellular] → (13Z,16Z)-docosadienoic acid [cytosol]. transport of (13Z,16Z)-docosadienoic acid (cytosol to extracellular), encoded by SLC27A6 or FABP3 or SLC27A1 or CD36 or SLC27A3 or FABP2 or FABP1 or FABP7 or FABP5 or SLC27A4 or FABP6 or FABP4 or FABP12 or FABP9.
- 2-lysolecithin pool [cytosol] ⇌ 2-lysolecithin pool [endoplasmic reticulum]. transport of 2-lysolecithin pool (cytosol to endoplasmic reticulum), no gene assigned.
- PI pool [cytosol] ⇌ PI pool [endoplasmic reticulum]. transport of PI pool (cytosol to endoplasmic reticulum), no gene assigned.
- ATP [cytosol] + H2O [cytosol] + PE-LD pool [cytosol] → ADP [cytosol] + H+ [cytosol] + PE-LD pool [extracellular] + Pi [cytosol]. transport of PE-LD pool (cytosol to extracellular), no gene assigned. PMID 12663868, 16622704, 17404808.
- acyl-CoA pool [cytosol] → acyl-CoA pool [mitochondria]. transport of acyl-CoA pool (cytosol to mitochondria), no gene assigned. PMID 1550861.
- CL pool [cytosol] ⇌ CL pool [mitochondria]. transport of CL pool (cytosol to mitochondria), no gene assigned.
- CDP-diacylglycerol-LD-PI pool [lysosome] → CDP-diacylglycerol-LD-PI pool [endoplasmic reticulum]. transport of CDP-diacylglycerol-LD-PI pool (lysosome to endoplasmic reticulum), no gene assigned.
- CDP-ethanolamine [cytosol] ⇌ CDP-ethanolamine [Golgi apparatus]. transport of CDP-ethanolamine (cytosol to Golgi apparatus), no gene assigned.
- TAG-LD pool [cytosol] ⇌ TAG-LD pool [endoplasmic reticulum]. transport of TAG-LD pool (cytosol to endoplasmic reticulum), encoded by DAGLA or DAGLB. PMID 10856719.
- GO3P [peroxisome] → GO3P [cytosol]. transport of GO3P (cytosol to peroxisome), no gene assigned. PMID 11275267. MetaNetX MNXR95616.
- CMP [cytosol] ⇌ CMP [Golgi apparatus]. transport of CMP (cytosol to Golgi apparatus), no gene assigned.
- ceramide pool [cytosol] → ceramide pool [Golgi apparatus]. transport of ceramide pool (cytosol to Golgi apparatus), encoded by CERT1.
- PC-LD pool [cytosol] ⇌ PC-LD pool [Golgi apparatus]. transport of PC-LD pool (cytosol to Golgi apparatus), no gene assigned.
- glucosylceramide pool [cytosol] → glucosylceramide pool [endoplasmic reticulum]. transport of glucosylceramide pool (cytosol to endoplasmic reticulum), encoded by CERT1. PMID 10856719.
- glucosylceramide pool [cytosol] ⇌ glucosylceramide pool [lysosome]. transport of glucosylceramide pool (cytosol to lysosome), no gene assigned.
- glucosylceramide pool [cytosol] ⇌ glucosylceramide pool [extracellular]. transport of glucosylceramide pool (cytosol to extracellular), encoded by GLTP.
- GM1 [cytosol] ⇌ GM1 [lysosome]. transport of GM1 (cytosol to lysosome), no gene assigned.
- psychosine [cytosol] ⇌ psychosine [lysosome]. transport of psychosine (cytosol to lysosome), no gene assigned.
- PAPS [cytosol] ⇌ PAPS [lysosome]. transport of PAPS (cytosol to lysosome), no gene assigned.
- 5(S)-HPETE [cytosol] ⇌ 5(S)-HPETE [mitochondria]. transport of 5(S)-HPETE (cytosol to mitochondria), no gene assigned.
- 5(S)-HETE [cytosol] → 5(S)-HETE [endoplasmic reticulum]. transport of 5(S)-HETE (cytosol to endoplasmic reticulum), no gene assigned.
- H+ [cytosol] ⇌ H+ [nucleus]. transport of H+ (cytosol to nucleus), no gene assigned. Rhea 34982, 34979.
- 20-COOH-LTB4 [cytosol] ⇌ 20-COOH-LTB4 [peroxisome]. transport of 20-COOH-LTB4 (cytosol to peroxisome), no gene assigned.
- 5-oxo-6-trans-LTB4 [cytosol] ⇌ 5-oxo-6-trans-LTB4 [endoplasmic reticulum]. transport of 5-oxo-6-trans-LTB4 (cytosol to endoplasmic reticulum), no gene assigned.
- 5-oxo-6-trans-LTB4 [cytosol] ⇌ 5-oxo-6-trans-LTB4 [peroxisome]. transport of 5-oxo-6-trans-LTB4 (cytosol to peroxisome), no gene assigned.
- 5-oxo-6-trans-LTB4 [cytosol] ⇌ 5-oxo-6-trans-LTB4 [mitochondria]. transport of 5-oxo-6-trans-LTB4 (cytosol to mitochondria), no gene assigned.
- 3-oxo-10(R)-hydroxy-octadeca-(6E,8E,12Z)-trienoate [cytosol] ⇌ 3-oxo-10(R)-hydroxy-octadeca-(6E,8E,12Z)-trienoate [peroxisome]. transport of 3-oxo-10(R)-hydroxy-octadeca... (cytosol to peroxisome), no gene assigned.
- 3-oxo-10(R)-hydroxy-octadeca-(6E,8E,12Z)-trienoate [cytosol] ⇌ 3-oxo-10(R)-hydroxy-octadeca-(6E,8E,12Z)-trienoate [mitochondria]. transport of 3-oxo-10(R)-hydroxy-octadeca... (cytosol to mitochondria), no gene assigned.
- 5-oxo-(6E)-12-epi-LTB4 [cytosol] ⇌ 5-oxo-(6E)-12-epi-LTB4 [mitochondria]. transport of 5-oxo-(6E)-12-epi-LTB4 (cytosol to mitochondria), no gene assigned.
- 5-oxo-(6E)-12-epi-LTB4 [cytosol] ⇌ 5-oxo-(6E)-12-epi-LTB4 [peroxisome]. transport of 5-oxo-(6E)-12-epi-LTB4 (cytosol to peroxisome), no gene assigned.
- 5-oxo-(6E)-12-epi-LTB4 [cytosol] ⇌ 5-oxo-(6E)-12-epi-LTB4 [endoplasmic reticulum]. transport of 5-oxo-(6E)-12-epi-LTB4 (cytosol to endoplasmic reticulum), no gene assigned.
- 3-oxo-10(S)-hydroxy-octadeca-(6E,8E,12Z)-trienoate [cytosol] ⇌ 3-oxo-10(S)-hydroxy-octadeca-(6E,8E,12Z)-trienoate [peroxisome]. transport of 3-oxo-10(S)-hydroxy-octadeca... (cytosol to peroxisome), no gene assigned.
- 3-oxo-10(S)-hydroxy-octadeca-(6E,8E,12Z)-trienoate [cytosol] ⇌ 3-oxo-10(S)-hydroxy-octadeca-(6E,8E,12Z)-trienoate [mitochondria]. transport of 3-oxo-10(S)-hydroxy-octadeca... (cytosol to mitochondria), no gene assigned.
- 10,11-dihydro-20-trihydroxy-LTB4 [endoplasmic reticulum] → 10,11-dihydro-20-trihydroxy-LTB4 [cytosol]. transport of 10,11-dihydro-20-trihydroxy-LTB4 (cytosol to endoplasmic reticulum), no gene assigned.
- 20-COOH-10,11-dihydro-LTB4 [cytosol] ⇌ 20-COOH-10,11-dihydro-LTB4 [peroxisome]. transport of 20-COOH-10,11-dihydro-LTB4 (cytosol to peroxisome), no gene assigned.
- 20-COOH-10,11-dihydro-LTB4 [cytosol] ⇌ 20-COOH-10,11-dihydro-LTB4 [mitochondria]. transport of 20-COOH-10,11-dihydro-LTB4 (cytosol to mitochondria), no gene assigned.
- 20-CoA-20-oxo-LTB4 [cytosol] ⇌ 20-CoA-20-oxo-LTB4 [endoplasmic reticulum]. transport of 20-CoA-20-oxo-LTB4 (cytosol to endoplasmic reticulum), no gene assigned.
- 10,11-dihydro-LTB4-CoA [cytosol] → 10,11-dihydro-LTB4-CoA [mitochondria]. transport of 10,11-dihydro-LTB4-CoA (cytosol to mitochondria), no gene assigned.
- 10,11-dihydro-LTB4-CoA [cytosol] → 10,11-dihydro-LTB4-CoA [peroxisome]. transport of 10,11-dihydro-LTB4-CoA (cytosol to peroxisome), no gene assigned.
- 10,11-dihydro-LTB4-CoA [cytosol] → 10,11-dihydro-LTB4-CoA [endoplasmic reticulum]. transport of 10,11-dihydro-LTB4-CoA (cytosol to endoplasmic reticulum), no gene assigned.
- 10,11-dihydro-12-epi-LTB4 [cytosol] ⇌ 10,11-dihydro-12-epi-LTB4 [peroxisome]. transport of 10,11-dihydro-12-epi-LTB4 (cytosol to peroxisome), no gene assigned.
- 10,11-dihydro-12-epi-LTB4 [cytosol] ⇌ 10,11-dihydro-12-epi-LTB4 [mitochondria]. transport of 10,11-dihydro-12-epi-LTB4 (cytosol to mitochondria), no gene assigned.
- 2 H+ [cytosol] + prostaglandin G1 [cytosol] ⇌ H2O [endoplasmic reticulum] + prostaglandin H1 [cytosol]. prostaglandin-endoperoxide synthase (prostaglandin G1) (EC 1.14.99.1), encoded by PTGS2 or PTGS1.
- 3alpha,7alpha,12alpha-trihydroxy-5beta-cholestanate [cytosol] ⇌ 3alpha,7alpha,12alpha-trihydroxy-5beta-cholestanate [endoplasmic reticulum]. transport of 3alpha,7alpha,12alpha... (cytosol to endoplasmic reticulum) (EC 6.2.1.7), encoded by SLC27A5 or SLC27A2. PMID 12543708. MetaNetX MNXR104803.
- 25(R)THCA-CoA [cytosol] ⇌ 25(R)THCA-CoA [peroxisome]. transport of 25(R)THCA-CoA (cytosol to peroxisome) (EC 1.14.14.139), encoded by CYP8B1. PMID 12543708. MetaNetX MNXR125295.
- 25(R)THCA-CoA [cytosol] ⇌ 25(R)THCA-CoA [endoplasmic reticulum]. transport of 25(R)THCA-CoA (cytosol to endoplasmic reticulum) (EC 1.14.14.139), encoded by CYP8B1. PMID 12543708. MetaNetX MNXR125295.
- cholate [peroxisome] → cholate [cytosol]. transport of cholate (cytosol to peroxisome) (EC 6.2.1.7), encoded by SLC27A5. PMID 12543708. Rhea 72683; MetaNetX MNXR125298.
- cholate [cytosol] ⇌ cholate [endoplasmic reticulum]. transport of cholate (cytosol to endoplasmic reticulum), no gene assigned. PMID 15975683. MetaNetX MNXR105409.
- cholate [extracellular] + GSH [cytosol] + HCO3- [cytosol] ⇌ cholate [cytosol] + GSH [extracellular] + HCO3- [extracellular]. solute carrier organic anion transporter (cholate), encoded by SLCO1A2 or SLCO1B3. PMID 11076394, 11076396, 14579113. MetaNetX MNXR106036.
- cholate [extracellular] + glutathionyl-leukotriene C4 [cytosol] + HCO3- [cytosol] ⇌ cholate [cytosol] + glutathionyl-leukotriene C4 [extracellular] + HCO3- [extracellular]. solute carrier organic anion transporter (cholate), encoded by SLCO1A2 or SLCO1B3. PMID 11076394, 11076396, 14579113. MetaNetX MNXR106048.
- cholate [extracellular] + HCO3- [cytosol] + S-glutathionyl-2-4-dinitrobenzene [cytosol] ⇌ cholate [cytosol] + HCO3- [extracellular] + S-glutathionyl-2-4-dinitrobenzene [extracellular]. solute carrier organic anion transporter (cholate), encoded by SLCO1A2 or SLCO1B3. PMID 11076394, 11076396, 14579113. MetaNetX MNXR106049.
- cholate [extracellular] + HCO3- [cytosol] + S-glutathionyl-ethacrynic acid [cytosol] ⇌ cholate [cytosol] + HCO3- [extracellular] + S-glutathionyl-ethacrynic acid [extracellular]. solute carrier organic anion transporter (cholate), encoded by SLCO1A2 or SLCO1B3. PMID 11076394, 11076396, 14579113. MetaNetX MNXR106050.
- glycocholate [extracellular] + GSH [cytosol] + HCO3- [cytosol] ⇌ glycocholate [cytosol] + GSH [extracellular] + HCO3- [extracellular]. solute carrier organic anion transporter (glycocholate), encoded by SLCO1A2 or SLCO1B3. PMID 11076394, 11076396, 14579113. MetaNetX MNXR106037.
- glycocholate [cytosol] + lepidimoide [cytosol] ⇌ glycocholate [extracellular] + lepidimoide [extracellular]. transport of glycocholate and lepidimoide (cytosol to extracellular), encoded by SLC10A1. PMID 15975683. MetaNetX MNXR105413.
- glycocholate [extracellular] + Na+ [extracellular] → glycocholate [cytosol] + Na+ [cytosol]. solute carrier (glycocholate), encoded by SLC10A1 or SLC10A2. PMID 15297262.
- glutathionyl-leukotriene C4 [cytosol] + glycocholate [extracellular] + HCO3- [cytosol] ⇌ glutathionyl-leukotriene C4 [extracellular] + glycocholate [cytosol] + HCO3- [extracellular]. solute carrier organic anion transporter (glutathionyl-leukotriene C4), encoded by SLCO1A2 or SLCO1B3. PMID 11076394, 11076396, 14579113. MetaNetX MNXR106051.
- glutathionyl-leukotriene C4 [cytosol] + HCO3- [cytosol] + taurocholate [extracellular] ⇌ glutathionyl-leukotriene C4 [extracellular] + HCO3- [extracellular] + taurocholate [cytosol]. solute carrier organic anion transporter (glutathionyl-leukotriene C4), encoded by SLCO1A2 or SLCO1B3. PMID 11076394, 11076396, 14579113. MetaNetX MNXR106057.
- glutathionyl-leukotriene C4 [cytosol] + HCO3- [cytosol] + taurochenodeoxycholate [extracellular] ⇌ glutathionyl-leukotriene C4 [extracellular] + HCO3- [extracellular] + taurochenodeoxycholate [cytosol]. solute carrier organic anion transporter (glutathionyl-leukotriene C4), encoded by SLC7A9 or SLCO1A2 or SLCO1B3. PMID 11076394, 11076396, 14579113. MetaNetX MNXR106060.
- glutathionyl-leukotriene C4 [cytosol] + HCO3- [cytosol] + noradrenaline [extracellular] ⇌ glutathionyl-leukotriene C4 [extracellular] + HCO3- [extracellular] + noradrenaline [cytosol]. transport of glutathionyl-leukotriene C4 (cytosol to extracellular), encoded by SLCO1A2 or SLCO1B3. PMID 14579113. MetaNetX MNXR106300.
- glutathionyl-leukotriene C4 [cytosol] + HCO3- [cytosol] + serotonin [extracellular] ⇌ glutathionyl-leukotriene C4 [extracellular] + HCO3- [extracellular] + serotonin [cytosol]. transport of glutathionyl-leukotriene C4 (cytosol to extracellular), encoded by SLCO1A2 or SLCO1B3. PMID 14579113. MetaNetX MNXR106303.
- acetylcholine [extracellular] + glutathionyl-leukotriene C4 [cytosol] + HCO3- [cytosol] ⇌ acetylcholine [cytosol] + glutathionyl-leukotriene C4 [extracellular] + HCO3- [extracellular]. transport of acetylcholine (cytosol to extracellular), encoded by SLCO1A2 or SLCO1B3. PMID 14579113. MetaNetX MNXR106306.
- acetylcholine [extracellular] + HCO3- [cytosol] + S-glutathionyl-2-4-dinitrobenzene [cytosol] ⇌ acetylcholine [cytosol] + HCO3- [extracellular] + S-glutathionyl-2-4-dinitrobenzene [extracellular]. transport of acetylcholine (cytosol to extracellular), encoded by SLCO1B3. PMID 14579113. MetaNetX MNXR106307.
- acetylcholine [extracellular] + HCO3- [cytosol] + S-glutathionyl-ethacrynic acid [cytosol] ⇌ acetylcholine [cytosol] + HCO3- [extracellular] + S-glutathionyl-ethacrynic acid [extracellular]. transport of acetylcholine (cytosol to extracellular), encoded by SLCO1A2 or SLCO1B3. PMID 14579113. MetaNetX MNXR106308.
- acetylcholine [extracellular] + GSH [cytosol] + HCO3- [cytosol] ⇌ acetylcholine [cytosol] + GSH [extracellular] + HCO3- [extracellular]. transport of acetylcholine and GSH (cytosol to extracellular), encoded by SLCO1A2 and SLCO1B3. PMID 14579113. MetaNetX MNXR106208.
- acetylcholine [cytosol] ⇌ acetylcholine [extracellular]. transport of acetylcholine (cytosol to extracellular), encoded by SLC22A2 or SLC22A3 or SLC22A1. PMID 12883891. MetaNetX MNXR95267.
- GSH [cytosol] + HCO3- [cytosol] + taurocholate [extracellular] ⇌ GSH [extracellular] + HCO3- [extracellular] + taurocholate [cytosol]. solute carrier organic anion transporter (GSH), encoded by SLCO1A2 or SLCO1B3. PMID 11076394, 11076396, 14579113. MetaNetX MNXR106038.
- GSH [cytosol] + HCO3- [cytosol] + taurochenodeoxycholate [extracellular] ⇌ GSH [extracellular] + HCO3- [extracellular] + taurochenodeoxycholate [cytosol]. solute carrier organic anion transporter (GSH), encoded by SLC7A9 or SLCO1A2 or SLCO1B3. PMID 11076394, 11076396, 14579113. MetaNetX MNXR106039.
- GSH [cytosol] + HCO3- [cytosol] + histamine [extracellular] ⇌ GSH [extracellular] + HCO3- [extracellular] + histamine [cytosol]. transport of GSH and histamine (cytosol to extracellular), encoded by SLCO1A2 and SLCO1B3. PMID 14579113. MetaNetX MNXR106205.
- GSH [cytosol] + HCO3- [cytosol] + lithocholate [extracellular] ⇌ GSH [extracellular] + HCO3- [extracellular] + lithocholate [cytosol]. transport of GSH and lithocholate (cytosol to extracellular), encoded by SLCO1A2 and SLCO1B3. PMID 11076394, 11076396, 14579113. MetaNetX MNXR106040.
- GSH [cytosol] + HCO3- [cytosol] + taurolithocholate [extracellular] ⇌ GSH [extracellular] + HCO3- [extracellular] + taurolithocholate [cytosol]. transport of GSH and taurolithocholate (cytosol to extracellular), encoded by SLCO1A2 and SLCO1B3. PMID 11076394, 11076396, 14579113. MetaNetX MNXR106041.
- glycolithocholate [extracellular] + GSH [cytosol] + HCO3- [cytosol] ⇌ glycolithocholate [cytosol] + GSH [extracellular] + HCO3- [extracellular]. transport of glycolithocholate and GSH (cytosol to extracellular), encoded by SLCO1A2 and SLCO1B3. PMID 11076394, 11076396, 14579113. MetaNetX MNXR106042.
- glutathionyl-leukotriene C4 [cytosol] + glycolithocholate [extracellular] + HCO3- [cytosol] ⇌ glutathionyl-leukotriene C4 [extracellular] + glycolithocholate [cytosol] + HCO3- [extracellular]. transport of glutathionyl-leukotriene C4 (cytosol to extracellular), encoded by SLCO1A2 and SLCO1B3. PMID 11076394, 11076396, 14579113. MetaNetX MNXR106069.
- dopamine [extracellular] + glutathionyl-leukotriene C4 [cytosol] + HCO3- [cytosol] ⇌ dopamine [cytosol] + glutathionyl-leukotriene C4 [extracellular] + HCO3- [extracellular]. transport of dopamine and glutathionyl-leukotriene C4 (cytosol to extracellular), encoded by SLCO1A2 or SLCO1B3. PMID 14579113. MetaNetX MNXR106309.
- dopamine [extracellular] + HCO3- [cytosol] + S-glutathionyl-2-4-dinitrobenzene [cytosol] ⇌ dopamine [cytosol] + HCO3- [extracellular] + S-glutathionyl-2-4-dinitrobenzene [extracellular]. transport of dopamine (cytosol to extracellular), encoded by SLCO1A2 or SLCO1B3. PMID 14579113. MetaNetX MNXR106310.
- dopamine [extracellular] + HCO3- [cytosol] + S-glutathionyl-ethacrynic acid [cytosol] ⇌ dopamine [cytosol] + HCO3- [extracellular] + S-glutathionyl-ethacrynic acid [extracellular]. transport of dopamine (cytosol to extracellular), encoded by SLCO1A2 or SLCO1B3. PMID 14579113. MetaNetX MNXR106311.
- dopamine [extracellular] + GSH [cytosol] + HCO3- [cytosol] ⇌ dopamine [cytosol] + GSH [extracellular] + HCO3- [extracellular]. transport of dopamine and GSH (cytosol to extracellular), encoded by SLCO1A2 and SLCO1B3. PMID 14579113. MetaNetX MNXR106209.
- dopamine [cytosol] + H+ [inner mitochondria] → dopamine [mitochondria] + H+ [mitochondria]. transport of dopamine (cytosol to mitochondria), encoded by SLC29A4.
- dopamine [cytosol] ⇌ dopamine [Golgi apparatus]. transport of dopamine (cytosol to Golgi apparatus), encoded by SLC29A4.
- GSH [cytosol] + HCO3- [cytosol] + ursodeoxycholate [extracellular] ⇌ GSH [extracellular] + HCO3- [extracellular] + ursodeoxycholate [cytosol]. transport of GSH and ursodeoxycholate (cytosol to extracellular), encoded by SLCO1A2 and SLCO1B3. PMID 11076394, 11076396, 14579113. MetaNetX MNXR106043.
- GSH [cytosol] + HCO3- [cytosol] + tauroursodeoxycholate [extracellular] ⇌ GSH [extracellular] + HCO3- [extracellular] + tauroursodeoxycholate [cytosol]. transport of GSH and tauroursodeoxycholate (cytosol to extracellular), encoded by SLCO1A2 and SLCO1B3. PMID 11076394, 11076396, 14579113. MetaNetX MNXR106044.
- glycoursodeoxycholate [extracellular] + GSH [cytosol] + HCO3- [cytosol] ⇌ glycoursodeoxycholate [cytosol] + GSH [extracellular] + HCO3- [extracellular]. transport of glycoursodeoxycholate and GSH (cytosol to extracellular), encoded by SLCO1A2 and SLCO1B3. PMID 11076394, 11076396, 14579113. MetaNetX MNXR106045.
- glutathionyl-leukotriene C4 [cytosol] + glycoursodeoxycholate [extracellular] + HCO3- [cytosol] ⇌ glutathionyl-leukotriene C4 [extracellular] + glycoursodeoxycholate [cytosol] + HCO3- [extracellular]. transport of glutathionyl-leukotriene C4 (cytosol to extracellular), encoded by SLCO1A2 and SLCO1B3. PMID 11076394, 11076396, 14579113. MetaNetX MNXR106078.
- glutathionyl-leukotriene C4 [cytosol] + HCO3- [cytosol] + histamine [extracellular] ⇌ glutathionyl-leukotriene C4 [extracellular] + HCO3- [extracellular] + histamine [cytosol]. transport of glutathionyl-leukotriene C4 (cytosol to extracellular), encoded by SLCO1A2 and SLCO1B3. PMID 14579113. MetaNetX MNXR106297.
- glutathionyl-leukotriene C4 [cytosol] + HCO3- [cytosol] + lithocholate [extracellular] ⇌ glutathionyl-leukotriene C4 [extracellular] + HCO3- [extracellular] + lithocholate [cytosol]. transport of glutathionyl-leukotriene C4 (cytosol to extracellular), encoded by SLCO1A2 and SLCO1B3. PMID 11076394, 11076396, 14579113. MetaNetX MNXR106063.
- glutathionyl-leukotriene C4 [cytosol] + HCO3- [cytosol] + taurolithocholate [extracellular] ⇌ glutathionyl-leukotriene C4 [extracellular] + HCO3- [extracellular] + taurolithocholate [cytosol]. transport of glutathionyl-leukotriene C4 (cytosol to extracellular), encoded by SLCO1A2 and SLCO1B3. PMID 11076394, 11076396, 14579113. MetaNetX MNXR106066.
- glutathionyl-leukotriene C4 [cytosol] + HCO3- [cytosol] + ursodeoxycholate [extracellular] ⇌ glutathionyl-leukotriene C4 [extracellular] + HCO3- [extracellular] + ursodeoxycholate [cytosol]. transport of glutathionyl-leukotriene C4 (cytosol to extracellular), encoded by SLCO1A2 and SLCO1B3. PMID 11076394, 11076396, 14579113. MetaNetX MNXR106072.
- glutathionyl-leukotriene C4 [cytosol] + HCO3- [cytosol] + tauroursodeoxycholate [extracellular] ⇌ glutathionyl-leukotriene C4 [extracellular] + HCO3- [extracellular] + tauroursodeoxycholate [cytosol]. transport of glutathionyl-leukotriene C4 (cytosol to extracellular), encoded by SLCO1A2 and SLCO1B3. PMID 11076394, 11076396, 14579113. MetaNetX MNXR106075.
- glutathionyl-leukotriene C4 [cytosol] + HCO3- [cytosol] + sulfoglycolithocholate [extracellular] ⇌ glutathionyl-leukotriene C4 [extracellular] + HCO3- [extracellular] + sulfoglycolithocholate [cytosol]. transport of glutathionyl-leukotriene C4 (cytosol to extracellular), encoded by SLCO1A2 and SLCO1B3. PMID 11076394, 11076396, 14579113. MetaNetX MNXR106081.
- glutathionyl-leukotriene C4 [cytosol] + HCO3- [cytosol] + sulfotaurolithocholate [extracellular] ⇌ glutathionyl-leukotriene C4 [extracellular] + HCO3- [extracellular] + sulfotaurolithocholate [cytosol]. transport of glutathionyl-leukotriene C4 (cytosol to extracellular), encoded by SLCO1A2 and SLCO1B3. PMID 11076394, 11076396, 14579113. MetaNetX MNXR106084.
- glutathionyl-leukotriene C4 [cytosol] + HCO3- [cytosol] + sulfochenodeoxycholate [extracellular] ⇌ glutathionyl-leukotriene C4 [extracellular] + HCO3- [extracellular] + sulfochenodeoxycholate [cytosol]. transport of glutathionyl-leukotriene C4 (cytosol to extracellular), encoded by SLCO1A2 and SLCO1B3. PMID 11076394, 11076396, 14579113. MetaNetX MNXR106087.
- bilirubin [extracellular] + glutathionyl-leukotriene C4 [cytosol] + HCO3- [cytosol] ⇌ bilirubin [cytosol] + glutathionyl-leukotriene C4 [extracellular] + HCO3- [extracellular]. transport of bilirubin (cytosol to extracellular), encoded by SLCO1A2 and SLCO1B3. PMID 14579113, 11076396. MetaNetX MNXR106100.
- bilirubin [cytosol] + Na+ [cytosol] ⇌ bilirubin [endoplasmic reticulum] + Na+ [endoplasmic reticulum]. transport of bilirubin (cytosol to endoplasmic reticulum), encoded by CP. PMID 11023036, 1554704, 18021224, 4553030, 8725559. MetaNetX MNXR105407.
- bilirubin [extracellular] + GSH [cytosol] + HCO3- [cytosol] ⇌ bilirubin [cytosol] + GSH [extracellular] + HCO3- [extracellular]. transport of bilirubin and GSH (cytosol to extracellular), encoded by SLCO1A2 and SLCO1B3. PMID 11076394, 11076396, 14579113. MetaNetX MNXR106090.
- bilirubin [extracellular] + HCO3- [cytosol] + S-glutathionyl-2-4-dinitrobenzene [cytosol] ⇌ bilirubin [cytosol] + HCO3- [extracellular] + S-glutathionyl-2-4-dinitrobenzene [extracellular]. transport of bilirubin (cytosol to extracellular), encoded by SLCO1A2 and SLCO1B3. PMID 14579113, 11076396. MetaNetX MNXR106101.
- bilirubin [extracellular] + HCO3- [cytosol] + S-glutathionyl-ethacrynic acid [cytosol] ⇌ bilirubin [cytosol] + HCO3- [extracellular] + S-glutathionyl-ethacrynic acid [extracellular]. transport of bilirubin (cytosol to extracellular), encoded by SLCO1A2 and SLCO1B3. PMID 14579113, 11076396. MetaNetX MNXR106102.
- glycocholate [extracellular] + HCO3- [cytosol] + S-glutathionyl-2-4-dinitrobenzene [cytosol] ⇌ glycocholate [cytosol] + HCO3- [extracellular] + S-glutathionyl-2-4-dinitrobenzene [extracellular]. solute carrier organic anion transporter (glycocholate), encoded by SLCO1A2 or SLCO1B3. PMID 11076394, 11076396, 14579113. MetaNetX MNXR106052.
- glycocholate [extracellular] + HCO3- [cytosol] + S-glutathionyl-ethacrynic acid [cytosol] ⇌ glycocholate [cytosol] + HCO3- [extracellular] + S-glutathionyl-ethacrynic acid [extracellular]. solute carrier organic anion transporter (glycocholate), encoded by SLCO1A2 or SLCO1B3. PMID 11076394, 11076396, 14579113. MetaNetX MNXR106053.
- HCO3- [cytosol] + S-glutathionyl-2-4-dinitrobenzene [cytosol] + taurocholate [extracellular] ⇌ HCO3- [extracellular] + S-glutathionyl-2-4-dinitrobenzene [extracellular] + taurocholate [cytosol]. solute carrier organic anion transporter (S-glutathionyl-2-4-dinitrobenzene), encoded by SLCO1A2 or SLCO1B3. PMID 11076394, 11076396, 14579113. MetaNetX MNXR106058.
- HCO3- [cytosol] + S-glutathionyl-ethacrynic acid [cytosol] + taurocholate [extracellular] ⇌ HCO3- [extracellular] + S-glutathionyl-ethacrynic acid [extracellular] + taurocholate [cytosol]. solute carrier organic anion transporter (S-glutathionyl-ethacrynic acid), encoded by SLCO1A2 or SLCO1B3. PMID 11076394, 11076396, 14579113. MetaNetX MNXR106059.